bin43.mdl (vicru93/Community-scale-metabolic-modelling-in-AD): Peptidoglycan biosynthesis
Organism: an organism or community that the file does not name
5 reactions and 6 genes.
The model file names no subsystems; reactions are grouped by the subsystem or pathway that their identifiers have in BiGG, VMH, KEGG or MetaCyc, so a group may be only a fragment of its pathway.

1. UDP-N-acetyl-D-glucosamine:N-acetyl-alpha-D-muramyl(oyl-L-Ala-gamma-D-Glu-L-Lys-D-Ala-D-Ala)-diphosphoundecaprenol 4-beta-N-acetylglucosaminlytransferase, EC 2.4.1.227
   UDP-N-acetylglucosamine + MurAc(oyl-L-Ala-D-gamma-Glu-L-Lys-D-Ala-D-Ala)-diphospho- undecaprenol <=> UDP + Undecaprenyl-diphospho-N-acetylmuramoyl-(N-acetylglucosamine)-L-alanyl-gamma-D-glutamyl-L-lysyl-D-alanyl-D-alanine  (cytosol)
   Genes: bin43.fa_assembly.RAST.CDS.1020_mRNA and bin43.fa_assembly.RAST.CDS.1020

2. UDP-N-acetylmuramoyl-L-alanyl-D-glutamyl-L-lysine:alanyl-D-alanine, EC 6.3.2.10
   ATP + Ala-Ala + UDP-N-acetylmuramoyl-L-alanyl-gamma-D-glutamyl-L-lysine => ADP + Phosphate + H+ + UDPMurAc(oyl-L-Ala-D-gamma-Glu-L-Lys-D-Ala-D-Ala)  (cytosol)
   Genes: bin43.fa_assembly.RAST.CDS.911_mRNA and bin43.fa_assembly.RAST.CDS.911

3. Undecaprenyl-diphosphate phosphohydrolase, EC 3.6.1.27
   H2O + Bactoprenyl diphosphate => Phosphate + 2 H+ + Undecaprenylphosphate  (cytosol)
   Genes: bin43.fa_assembly.RAST.CDS.1127 and bin43.fa_assembly.RAST.CDS.1127_mRNA

4. UDP-N-acetylmuramoyl-L-alanyl-gamma-D-glutamyl-meso-2,6-diaminopimeloyl-D-alanyl-D-alanine:undecaprenyl-phosphate phospho-N-acetylmuramoyl-pentapeptide-transferase, EC 2.7.8.13
   Undecaprenylphosphate + UDP-N-acetylmuramoyl-L-alanyl-D-glutamyl-6-carboxy-L-lysyl-D-alanyl- D-alanine => UMP + Undecaprenyl-diphospho-N-acetylmuramoyl-L-alanyl-D-glutamyl-meso-2-6-diaminopimeloyl-D-alanyl-D-alanine  (cytosol)

5. UDP-N-acetyl-D-glucosamine:undecaprenyl-diphospho-N-acetylmuramoyl-L-alanyl-gamma-D-glutamyl-meso-2,6-diaminopimeloyl-D-alanyl-D-alanine 4-beta-N-acetylglucosaminlytransferase, EC 2.4.1.227
   UDP-N-acetylglucosamine + Undecaprenyl-diphospho-N-acetylmuramoyl-L-alanyl-D-glutamyl-meso-2-6-diaminopimeloyl-D-alanyl-D-alanine <=> UDP + Undecaprenyl-diphospho-N-acetylmuramoyl--N-acetylglucosamine-L-ala-D-glu-meso-2-6-diaminopimeloyl-D-ala-D-ala  (cytosol)
   Genes: bin43.fa_assembly.RAST.CDS.1020_mRNA and bin43.fa_assembly.RAST.CDS.1020

Genes: bin43.fa_assembly.RAST.CDS.1020_mRNA, bin43.fa_assembly.RAST.CDS.1020, bin43.fa_assembly.RAST.CDS.911_mRNA, bin43.fa_assembly.RAST.CDS.911, bin43.fa_assembly.RAST.CDS.1127, bin43.fa_assembly.RAST.CDS.1127_mRNA